Histidine metabolism in Lactobacillus gasseri CECT 5714
Subsystem of Lactobacillus gasseri CECT 5714 (Tjmoutinho/Lactobacillus), a genome-scale metabolic model of Lactobacillus gasseri CECT 5714. It holds 4 reactions and 5 genes.
The model file names no subsystems; reactions are grouped by the subsystem or pathway that their identifiers have in BiGG, VMH, KEGG or MetaCyc, so a group may be only a fragment of its pathway.

1. beta-Alanyl-N(pai)-methyl-L-histidine hydrolase, EC 3.4.13.20, 3.4.13.5
   H2O + Anserine <=> beta-Alanine + 1-Methylhistidine  (cytosol)
   Genes: 1185324_._3_._peg_._628

2. N-Formyl-L-aspartate amidohydrolase, EC 3.5.1.15, 3.5.1.8
   H2O + N-Formyl-L-aspartate <=> L-Aspartate + Formate  (cytosol)
   Genes: 1185324_._3_._peg_._1143 or 1185324_._3_._peg_._35

3. L-histidine carboxy-lyase (histamine-forming), EC 4.1.1.22, 4.1.1.28
   H+ + L-Histidine <=> CO2 + Histamine  (cytosol)
   Genes: 1185324_._3_._peg_._36

4. 5-Formiminotetrahydrofolate:L-glutamate N-formiminotransferase, EC 2.1.2.5
   L-Glutamate + 5-Formiminotetrahydrofolate <=> Tetrahydrofolate + N-Formimino-L-glutamate  (cytosol)
   Genes: 1185324_._3_._peg_._424